One subsystem of Path2Models BMID000000142777, a genome-scale metabolic model of Yersinia pestis bv. Medievalis (strain Harbin 35): 9 reactions and 10 genes.
The model assigns no subsystems; reactions are grouped by the KEGG pathway of their KEGG reaction, so a group may be only a fragment of its pathway. Arrows are two-way because the pipeline did not curate directions.

1. (S)-3-Hydroxybutanoyl-CoA:NAD+ oxidoreductase, EC 1.1.1.157, 1.1.1.211, 1.1.1.35
   H(+) + NADH(2-) + acetoacetyl-CoA(4-) <=> (S)-3-hydroxybutanoyl-CoA(4-) + NAD(+)  (intracellular)
   Genes: YPC_0474 or YPC_1498

2. (S)-3-Hydroxybutanoyl-CoA hydro-lyase, EC 4.2.1.-, 4.2.1.116, 4.2.1.17, 4.2.1.55
   H2O + crotonoyl-CoA(4-) <=> (S)-3-hydroxybutanoyl-CoA(4-)  (intracellular)
   Genes: YPC_0474 or YPC_1498

3. Butanoyl-CoA:(acceptor) 2,3-oxidoreductase, EC 1.3.1.44, 1.3.8.1, 1.3.99.2
   H(+) + NADH(2-) + crotonoyl-CoA(4-) <=> butanoyl-CoA + NAD(+)  (intracellular)
   Genes: YPC_3538

4. 2-Oxoadipate:lipoamde 2-oxidoreductase(decarboxylating and acceptor-succinylating), EC 1.2.4.2
   2 H(+) + 2-oxoadipate(2-) + Enzyme N6-(lipoyl)lysine <=> CO(2) + [Dihydrolipoyllysine-residue succinyltransferase] S-glutaryldihydrolipoyllysine  (intracellular)
   Genes: YPC_1166

5. Glutaryl-CoA:dihydrolipoamide S-succinyltransferase, EC 2.3.1.61
   dihydrolipoylprotein + glutaryl-CoA(5-) <=> CoA + [Dihydrolipoyllysine-residue succinyltransferase] S-glutaryldihydrolipoyllysine  (intracellular)
   Genes: YPC_1167

6. N2-citryl-N6-acetyl-N6-hydroxy-L-lysine:N6-acetyl-N6-hydroxy-L-lysine ligase (AMP-forming), EC 6.3.2.39
   H(+) + diphosphate(3-) + AMP + aerobactin <=> N(6)-acetyl-N(6)-hydroxy-L-lysine zwitterion + ATP + N(2)-citryl-N(6)-acetyl-N(6)-hydroxylysine  (intracellular)
   Genes: YPC_0800

7. citrate:N6-acetyl-N6-hydroxy-L-lysine ligase (AMP-forming), EC 6.3.2.38
   H(+) + diphosphate(3-) + AMP + N(2)-citryl-N(6)-acetyl-N(6)-hydroxylysine <=> citrate + N(6)-acetyl-N(6)-hydroxy-L-lysine zwitterion + ATP  (intracellular)
   Genes: YPC_0802 or YPC_0803

8. Acetyl-CoA:N6-hydroxy-L-lysine 6-acetyltransferase, EC 2.3.1.102
   CoA + N(6)-acetyl-N(6)-hydroxy-L-lysine zwitterion <=> acetyl-CoA(4-) + N(6)-hydroxy-L-lysine zwitterion  (intracellular)
   Genes: YPC_0801

9. L-lysine,NADPH:oxygen oxidoreductase (6-hydroxylating), EC 1.14.13.59
   H2O + N(6)-hydroxy-L-lysine zwitterion + NADP(+) <=> dioxygen + NADPH + L-lysinium(1+)  (intracellular)
   Genes: YPC_0799

Subsystem: Lysine degradation